AGORA2 Staphylococcus aureus subsp aureus CIG1750: Reactions with no subsystem
Organism: Staphylococcus aureus subsp aureus CIG1750
13 reactions and 19 genes.

- ADP [cytosol] + 4 H+ [extracellular space] + phosphate [cytosol] -> ATP [cytosol] + H2O [cytosol] + 3 H+ [cytosol]. ATP synthase (four protons for one ATP) (EC 3.6.3.14), encoded by unknown gene and DH54_RS18435 and DH54_RS18430 and DH54_RS18445 and unknown genes and DH54_RS18450 and DH54_RS18440 and unknown gene. MetaNetX MNXR81785.
- 2 H+ [cytosol] + 0.5 O2 [cytosol] + Ubiquinol-8 [cytosol] -> H2O [cytosol] + 2 H+ [extracellular space] + Ubiquinone-8 [cytosol]. cytochrome oxidase bd (ubiquinol-8: 2 protons) (EC 1.10.3.14), encoded by 931439.3.1466.peg or 931439.3.1467.peg. MetaNetX MNXR55178.
- Hydrogen [cytosol] + 2 H+ [cytosol] + Ubiquinone-8 [cytosol] -> 2 H+ [extracellular space] + Ubiquinol-8 [cytosol]. hydrogenase (ubiquinone-8: 2 protons) (EC 1.12.99.6), encoded by unknown genes and DH54_RS12130 and unknown gene. MetaNetX MNXR69266.
- H+ + NADH + Ubiquinone-8 -> NAD+ + Ubiquinol-8 in the cytosol. NADH dehydrogenase (ubiquinone-8 ) (EC 1.6.5.3), encoded by (DH54_RS11450 or DH54_RS11465) or DH54_RS14550. MetaNetX MNXR83430.
- 2 H+ [cytosol] + Nitrate [cytosol] + Ubiquinol-8 [cytosol] -> H2O [cytosol] + 2 H+ [extracellular space] + Nitrite [cytosol] + Ubiquinone-8 [cytosol]. Nitrate reductase (Ubiquinol-8) (EC 1.7.99.4), encoded by 931439.3.246_3.peg or 931439.3.247_4.peg or 931439.3.248_2.peg or 931439.3.249_1.peg. MetaNetX MNXR55771.
- 4 H+ [cytosol] + Menaquinol 8 [cytosol] + 0.5 O2 [cytosol] -> H2O [cytosol] + 4 H+ [extracellular space] + Menaquinone 8 [cytosol]. Cytochrome oxidase, proton pump (Menaquinol) (EC 1.10.3.12), encoded by 931439.3.1438_10.peg or 931439.3.1439_9.peg or 931439.3.1440_11.peg or 931439.3.1441_12.peg.
- H+ + Menaquinone 8 + NADH -> Menaquinol 8 + NAD+ in the cytosol. NADH dehydrogenase (menaquinone-8 & 0 protons) (EC 1.6.5.3), encoded by (DH54_RS11465 or DH54_RS11450) or DH54_RS14550. MetaNetX MNXR83428.
- 2 H+ [cytosol] + Menaquinol 8 [cytosol] + 0.5 O2 [cytosol] -> H2O [cytosol] + 2 H+ [extracellular space] + Menaquinone 8 [cytosol]. cytochrome oxidase bd (menaquinol-8: 2 protons) (EC 1.10.3.12), encoded by 931439.3.1466.peg or 931439.3.1467.peg. MetaNetX MNXR68616.
- 0.0079397 10-Formyltetrahydrofolate + 0.0079397 2-Demethylmenaquinone 8 + 0.0079397 5-Methyltetrahydrofolate + 0.0079397 acyl carrier protein + 0.0018061 Peptidoglycan polymer (n subunits) + 0.0079397 Adenosylcobalamin + 0.0018061 Anteisoheptadecanoyllipoteichoic acid (n=24), linked, unsubstituted + 0.0018061 Anteisoheptadecanoyllipoteichoic acid (n=24), linked, N-acetyl-D-glucosamine + 0.0018061 Anteisoheptadecanoyllipoteichoic acid (n=24), linked, D-alanine substituted + 0.0018061 Anteisoheptadecanoyllipoteichoic acid (n=24), linked, glucose substituted + 0.26756 L-alanine + 0.0079397 S-Adenosyl-L-methionine + 0.1934 L-arginine + 0.14833 L-asparagine + 0.14833 L-aspartate + 41.2914 ATP + 0.0079397 calcium(2+) + 0.0079397 Chloride + 0.0085871 cardiolipin (tetraoctadecanoyl, n-C18:0) + 0.0085871 cardiolipin (14-methyl-hexadecanoyl, anteiso-C17) + 0.0085871 cardiolipin (15-methyl-hexadecanoyl, iso-C17) + 0.0079397 CoA + 0.0079397 Co2+ + 0.026124 CTP + 0.0079397 Cu2+ + 0.056954 L-cysteine + 0.018035 dATP + 0.0088429 dCTP + 0.0088429 dGTP + DNA replication + 0.018035 dTTP + 0.0079397 FAD + 0.0079397 Fe2+ + 0.0079397 Fe3+ + 0.261 L-glutamine + 0.261 L-glutamate + 0.40933 Glycine + 0.0018061 glycerol teichoic acid (n=45), linked, unsubstituted + 0.0018061 glycerol teichoic acid (n=45), linked, D-ala substituted + 0.0018061 glycerol teichoic acid (n=45), linked, glucose substituted + 0.0079397 Reduced glutathione + 0.042403 GTP + 41.257 H+ + 0.081948 L-histidine + 0.0018061 Isoheptadecanoyllipoteichoic acid (n=24), linked, unsubstituted + 0.0018061 Isoheptadecanoyllipoteichoic acid (n=24), linked, N-acetyl-D-glucosamine + 0.0018061 Isoheptadecanoyllipoteichoic acid (n=24), linked, D-alanine substituted + 0.0018061 Isoheptadecanoyllipoteichoic acid (n=24), linked, glucose substituted + 0.27043 L-isoleucine + 0.0079397 potassium + 0.34746 L-leucine + 0.3237 L-lysine + 0.1135 L-methionine + 0.0079397 magnesium + 0.0079397 Mn2+ + 0.0079397 Menaquinone 8 + 0.0079397 NAD+ + 0.0079397 NADP+ + 0.0085871 phosphatidylethanolamine (dioctadecanoyl, n-C18:0) + 0.0085871 Phosphatidylethanolamine (14-methyl-hexadecanoyl, anteiso-C17) + 0.0085871 Phosphatidylethanolamine (15-methyl-hexadecanoyl, iso-C17) + 0.0085871 Phosphatidylglycerol (dioctadecanoyl, n-C18:0) + 0.0085871 Phosphatidylglycerol (14-methyl-hexadecanoyl, anteiso-C17) + 0.0085871 Phosphatidylglycerol (15-methyl-hexadecanoyl, iso-C17) + 0.17619 L-phenylalanine + 0.0079397 Protoheme + 0.16103 L-proline + Protein biosynthesis + 0.0079397 Putrescine + 0.0079397 Pyridoxal 5-phosphate + 0.0079397 Ubiquinone-8 + 0.0079397 Riboflavin + RNA transcription + 0.21675 L-serine + 0.0079397 Siroheme + 0.0079397 sulfate + 0.0079397 Spermidine + 0.0018061 Stearoyllipoteichoic acid (n=24), linked, unsubstituted + 0.0018061 Stearoyllipoteichoic acid (n=24), linked, N-acetyl-D-glucosamine + 0.0018061 Stearoyllipoteichoic acid (n=24), linked, D-alanine substituted + 0.0018061 Stearoyllipoteichoic acid (n=24), linked, glucose substituted + 0.0018061 minor teichoic acid (acetylgalactosamine glucose phosphate, n=30) + 0.001806 teichuronic acid (GlcA + GalNac, 45 repeating unit) + 0.0079397 5,6,7,8-Tetrahydrofolate + 0.0079397 Thiamine diphosphate + 0.18684 L-threonine + 0.054496 L-tryptophan + 0.11104 L-tyrosine + 0.0018061 Undecaprenyl diphosphate + 0.001806 UDP-D-glucuronate + 0.028225 UTP + 0.30772 L-valine + 0.0079397 Zinc -> 0.0072242 Peptidoglycan polymer (n-1 subunits) + 41.257 ADP + 0.0079397 apoprotein + Produced biomass + 0.0079397 Cobinamide + 0.0079397 5,6-Dimethylbenzimidazole + 45.354 H2O + 41.2491 phosphate + 0.1849 Diphosphate in the cytosol. bio1, no gene assigned.
- 2 H+ [cytosol] + Menaquinol 8 [cytosol] + Nitrate [cytosol] -> H2O [cytosol] + 2 H+ [extracellular space] + Menaquinone 8 [cytosol] + Nitrite [cytosol]. Nitrate reductase (Menaquinol-8) (EC 1.7.99.4), encoded by 931439.3.246_3.peg or 931439.3.247_4.peg or 931439.3.248_2.peg or 931439.3.249_1.peg. MetaNetX MNXR69545.
- H+ + Menaquinol 8 + Trimethylamine N-oxide -> H2O + Menaquinone 8 + trimethylamine in the cytosol. Trimethylamine N-oxide reductase (menaquinol 8) (EC 1.6.6.9), no gene assigned. MetaNetX MNXR26708.
- 2-Demethylmenaquinone 8 + H+ + NADH -> 2-Demethylmenaquinol 8 + NAD+ in the cytosol. NADH dehydrogenase (demethylmenaquinone-8 & 0 protons) (EC 1.6.5.3), encoded by (DH54_RS11450 or DH54_RS11465) or DH54_RS14550. MetaNetX MNXR26765.
- 2-Demethylmenaquinol 8 + H+ + Trimethylamine N-oxide -> 2-Demethylmenaquinone 8 + H2O + trimethylamine in the cytosol. Trimethylamine N-oxide reductase (demethylmenaquinol 8) (EC 1.6.6.9), no gene assigned. MetaNetX MNXR26771.

Genes: DH54_RS18435, DH54_RS18430, DH54_RS18445, DH54_RS18450, DH54_RS18440, 931439.3.1438_10.peg, 931439.3.1439_9.peg, 931439.3.1440_11.peg, 931439.3.1441_12.peg, 931439.3.1466.peg, 931439.3.1467.peg, DH54_RS12130, DH54_RS11465, DH54_RS11450, DH54_RS14550, 931439.3.246_3.peg, 931439.3.247_4.peg, 931439.3.248_2.peg, 931439.3.249_1.peg